KBase model GCF_000013365.1: Inorganic Ion Transport and Metabolism
Organism: Rhodopseudomonas palustris HaA2
9 reactions and 20 genes.
The model file names no subsystems; reactions are grouped by the subsystem or pathway that their identifiers have in BiGG, VMH, KEGG or MetaCyc, so a group may be only a fragment of its pathway.

reaction | equation | compartment | EC | gene rule | PMID
rxn05516_c0: Cadmium-translocating P-type ATPase | H2O [cytosol] + ATP [cytosol] + Cd2+ [cytosol] => ADP [cytosol] + Phosphate [cytosol] + H+ [cytosol] + Cd2+ [extracellular space] | several | 3.6.3.3, 3.6.3.46, 3.A.3.-.- | RPB_RS19515 | -
rxn05555_c0: iron (II) transport via ABC system | H2O [cytosol] + ATP [cytosol] + Fe2+ [extracellular space] => ADP [cytosol] + Phosphate [cytosol] + H+ [cytosol] + Fe2+ [cytosol] | several | - | RPB_RS04840 | -
rxn05145_c0: phosphate-transporting ATPase | H2O [cytosol] + ATP [cytosol] + Phosphate [extracellular space] <=> ADP [cytosol] + 2 Phosphate [cytosol] + H+ [cytosol] | several | 3.6.3.27, 3.A.1.7.-, 7.3.2.1 | RPB_RS03950 and RPB_RS03955 and RPB_RS21350 and RPB_RS03945 and RPB_RS03960 | -
rxn05150_c0: zinc transport via ABC system | H2O [cytosol] + ATP [cytosol] + Zn2+ [extracellular space] => ADP [cytosol] + Phosphate [cytosol] + Zn2+ [cytosol] + H+ [cytosol] | several | 3.A.1.15.-, 7.2.2.s | RPB_RS22945 and RPB_RS22940 and RPB_RS22935 | -
rxn10168_c0: K(+)-importing ATPase | H2O [cytosol] + ATP [cytosol] + K+ [extracellular space] => ADP [cytosol] + Phosphate [cytosol] + H+ [cytosol] + K+ [cytosol] | several | 3.6.3.10, 3.6.3.12, 7.2.2.d | RPB_RS23390 or RPB_RS23385 or RPB_RS23395 | -
rxn05153_c0: sulfate-transporting ATPase | H2O [cytosol] + ATP [cytosol] + Sulfate [extracellular space] => ADP [cytosol] + Phosphate [cytosol] + Sulfate [cytosol] + H+ [cytosol] | several | 3.6.3.25 | RPB_RS05305 and RPB_RS05300 and RPB_RS07040 and RPB_RS07030 and RPB_RS05295 and RPB_RS07035 and RPB_RS05290 | -
rxn05195_c0: ATP phosphohydrolase (ferric-ion-transporting) | H2O [cytosol] + ATP [cytosol] + fe3 [extracellular space] => ADP [cytosol] + Phosphate [cytosol] + H+ [cytosol] + fe3 [cytosol] | several | 3.6.3.30, 7.2.2.e | - | -
rxn10343_c0: Mercury (Hg+2) ABC transporter | H2O [cytosol] + ATP [cytosol] + Hg2+ [cytosol] => ADP [cytosol] + Phosphate [cytosol] + H+ [cytosol] + Hg2+ [extracellular space] | several | - | RPB_RS19515 | -
rxn05176_c0: thiosulfate transport via ABC system | H2O [cytosol] + ATP [cytosol] + H2S2O3 [extracellular space] => ADP [cytosol] + Phosphate [cytosol] + H+ [cytosol] + H2S2O3 [cytosol] | several | 3.6.3.25, 7.3.2.d | (RPB_RS07040 and RPB_RS05290) or RPB_RS05305 | -